One subsystem of lacAnaerobicNo3 (SBRG/MetPath), a genome-scale metabolic model of Escherichia coli str. K-12 substr. MG1655: 14 reactions and 22 genes.

1. Fumarate reductase, EC 1.3.99.1
   2-Demethylmenaquinol 8 + Fumarate -> 2-Demethylmenaquinone 8 + Succinate  (cytosol)
   Genes: frdD and frdC and frdB and frdA

2. Succinyl-CoA synthetase (ADP-forming), EC 6.2.1.5
   ATP + CoA + Succinate <-> ADP + Phosphate + Succinyl-CoA  (cytosol)
   Genes: sucC and sucD

3. Fumarase, EC 4.2.1.2
   Fumarate + H2O <-> L-Malate  (cytosol)
   Genes: fumA or fumB or fumC

4. Malate dehydrogenase, EC 1.1.1.299, 1.1.1.37
   L-Malate + NAD+ <-> H+ + NADH + Oxaloacetate  (cytosol)
   Genes: mdh

5. Citrate synthase, EC 2.3.3.1, 2.3.3.16, 2.3.3.3
   Acetyl-CoA + H2O + Oxaloacetate -> Citrate + CoA + H+  (cytosol)
   Genes: gltA

6. Aconitase (half-reaction A, Citrate hydro-lyase), EC 4.2.1.3
   Citrate <-> Cis-Aconitate + H2O  (cytosol)
   Genes: acnB or acnA

7. Aconitase (half-reaction B, Isocitrate hydro-lyase), EC 4.2.1.3
   Cis-Aconitate + H2O <-> Isocitrate  (cytosol)
   Genes: acnB or acnA

8. Isocitrate dehydrogenase (NADP), EC 1.1.1.42
   Isocitrate + NADP+ <-> 2-Oxoglutarate + CO2 + NADPH  (cytosol)
   Genes: icd

9. 2-Oxogluterate dehydrogenase, EC 1.2.1.52, 1.2.4.2, 1.8.1.4
   2-Oxoglutarate + CoA + NAD+ -> CO2 + NADH + Succinyl-CoA  (cytosol)
   Genes: lpd and sucA and sucB

10. Citrate lyase, EC 4.1.3.6
   Citrate -> Acetate + Oxaloacetate  (cytosol)
   Genes: (citF and citE and citD) and citX

11. Malate oxidase, EC 1.1.5.4
   L-Malate + O2 <-> Hydrogen peroxide + Oxaloacetate  (cytosol)

12. Malate dehydrogenase (ubiquinone 8 as acceptor)
   L-Malate + Ubiquinone-8 -> Oxaloacetate + Ubiquinol-8  (cytosol)
   Genes: mqo

13. Malate dehydrogenase (menaquinone 8 as acceptor)
   L-Malate + Menaquinone 8 -> Menaquinol 8 + Oxaloacetate  (cytosol)
   Genes: mqo

14. Fumarate reductase
   Fumarate + Menaquinol 8 -> Menaquinone 8 + Succinate  (cytosol)
   Genes: frdD and frdC and frdB and frdA

Genes: acnB, acnA, lpd, sucA, sucB, citF, citE, citD, citX, gltA, frdD, frdC, frdB, frdA, fumA, fumB, fumC, icd, mdh, mqo, sucC, sucD

Subsystem: Citric Acid Cycle